One subsystem of SRR9220472.asm1 (Gibbons-Lab/2021_microbiome_course_data), a genome-scale metabolic model of an organism or community that the file does not name: 3 reactions and 3 genes.
The model file names no subsystems; reactions are grouped by the subsystem or pathway that their identifiers have in BiGG, VMH, KEGG or MetaCyc, so a group may be only a fragment of its pathway.

1. 1,3-propanediol dehydrogenase, EC 1.1.1.202
   3-Hydroxypropanal + H+ + Nicotinamide adenine dinucleotide - reduced <-> 1,3-Propanediol + Nicotinamide adenine dinucleotide  (cytosol)
   Genes: k141_20_431

2. Fumarate reductase / succinate dehydrogenase (irreversible) (periplasmic, membrane potential dissipating)
   2 H+ [periplasm] + Menaquinone 8 [cytosol] + Succinate [cytosol] -> Fumarate [cytosol] + 2 H+ [cytosol] + Menaquinol 8 [cytosol]
   Genes: k141_7_150

3. Pyruvate,phosphate dikinase., EC 2.7.9.1
   ATP + Phosphate + Pyruvate -> AMP + H+ + Phosphoenolpyruvate + Diphosphate  (cytosol)
   Genes: k141_20_185

Genes: k141_20_431, k141_7_150, k141_20_185

Subsystem: Central Metabolism